Psychrobacter_sp_S18_bc14_testmultiplegenomes (TheMEMOLab/SalmonMicrobialGenomeAtlas_SMGA): Urea cycle
Organism: an organism or community that the file does not name
5 reactions and 8 genes.

- Acetyl-CoA + L-glutamate → N-acetyl-L-glutamate(2-) + Coenzyme A + proton in the cytosol. N-acetylglutamate synthase (EC 2.3.1.1), encoded by (Psychrobacter_sp._S18_bc14__testmultiplegenomes.RAST.CDS.2211 or Psychrobacter_sp._S18_bc14__testmultiplegenomes.RAST.CDS.762) or Psychrobacter_sp._S18_bc14__testmultiplegenomes.RAST.CDS.1562.
- 2-acetamido-5-oxopentanoate + Nicotinamide adenine dinucleotide phosphate + hydrogenphosphate ⇌ N-acetyl-L-gamma-glutamyl phosphate(3-) + proton + Nicotinamide adenine dinucleotide phosphate - reduced in the cytosol. N-acetyl-g-glutamyl-phosphate reductase (EC 1.2.1.38), encoded by Psychrobacter_sp._S18_bc14__testmultiplegenomes.RAST.CDS.1283 or Psychrobacter_sp._S18_bc14__testmultiplegenomes.RAST.CDS.1282.
- L-Glutamate 5-semialdehyde → 1-Pyrroline-5-carboxylate + Water + proton in the cytosol. L-Glutamate 5-Semialdehyde Dehydratase (Spontaneous), no gene assigned.
- Carbamoyl phosphate + Ornithine ⇌ L-citrulline + proton + hydrogenphosphate in the cytosol. ornithine carbamoyltransferase (EC 2.1.3.3), encoded by Psychrobacter_sp._S18_bc14__testmultiplegenomes.RAST.CDS.451.
- proton + Ornithine → Carbon dioxide + Putrescine in the cytosol. Ornithine Decarboxylase (EC 4.1.1.17), encoded by Psychrobacter_sp._S18_bc14__testmultiplegenomes.RAST.CDS.2385 or Psychrobacter_sp._S18_bc14__testmultiplegenomes.RAST.CDS.2384.